output_orthofinder_from_IAI1 (PaulineGHG/aucomana): guanosine nucleotides degradation II
Organism: an organism or community that the file does not name
3 reactions and 5 genes.

- H+ + H2O + guanine → ammonium + xanthine in the cytosol. guanine deaminase, encoded by CP000802_1_3038.
- xanthine + H2O + NAD+ ⇌ urate + NADH + H+ in the cytosol. xanthine dehydrogenase, encoded by (CP000802_1_3021) or (CP000802_1_3022).
- GMP + H2O → guanosine + phosphate in the cytosol. bifunctional UDP-sugar hydrolase and 5'-nucleotidase, encoded by (CP000802_1_0718) or (CP000802_1_0557).